Pathway: Glycine, serine and threonine metabolism - Pseudomonas sp. NS1(2017)
KEGG pathway psns00260
Organism: Pseudomonas sp. NS1(2017) (Prokaryotes > Bacteria > other Gammaproteobacteria > Pseudomonas)
The steps and any description are KEGG's general ones. This genome's genes are matched to them by orthology.
Only part of this genome's gene assignments is listed here.
Class: Metabolism > Amino acid metabolism

Betaine degradation, bacteria, betaine => pyruvate (module M00975, complete in this genome)
Step 1: Betaine => N,N-Dimethylglycine. Betaine + NADH + H+ + Oxygen <=> N,N-Dimethylglycine + NAD+ + Formaldehyde + H2O (R13016, EC 1.14.13.251). Catalysed by glycine betaine monooxygenase A: CI807_03955; glycine betaine monooxygenase B: CI807_03950.
Step 2: N,N-Dimethylglycine => Sarcosine. N,N-Dimethylglycine + 2 Oxidized ferredoxin + H2O <=> Sarcosine + Formaldehyde + 2 Reduced ferredoxin + 2 H+ (R13028, EC 1.5.7.3). Catalysed by N,N-dimethylglycine/sarcosine dehydrogenase: CI807_03975.
Step 3: Sarcosine => Glycine. Sarcosine + H2O + Oxygen <=> Glycine + Formaldehyde + Hydrogen peroxide (R00610, EC 1.5.3.1). Catalysed by sarcosine oxidase: CI807_21380; sarcosine oxidase, subunit alpha: CI807_03900; sarcosine oxidase, subunit beta: CI807_03910; sarcosine oxidase, subunit delta: CI807_03905; sarcosine oxidase, subunit gamma: CI807_03895. Alternatively: Sarcosine + Tetrahydrofolate + Oxygen <=> Glycine + 5,10-Methylenetetrahydrofolate + Hydrogen peroxide (R12967, EC 1.5.3.24). Catalysed by sarcosine oxidase, subunit alpha: CI807_03900; sarcosine oxidase, subunit beta: CI807_03910; sarcosine oxidase, subunit delta: CI807_03905; sarcosine oxidase, subunit gamma: CI807_03895. Alternatively: Sarcosine + 2 Oxidized ferredoxin + H2O <=> Glycine + Formaldehyde + 2 Reduced ferredoxin + 2 H+ (R13029, EC 1.5.7.3). Catalysed by N,N-dimethylglycine/sarcosine dehydrogenase: CI807_03975.
Step 4: Glycine <=> L-Serine. 5,10-Methylenetetrahydrofolate + Glycine + H2O <=> Tetrahydrofolate + L-Serine (R00945, EC 2.1.2.1). Catalysed by glycine hydroxymethyltransferase: glyA (CI807_02085), glyA (CI807_03915).
Step 5: L-Serine => Pyruvate. L-Serine <=> Pyruvate + Ammonia (R00220, EC 4.3.1.17, 4.3.1.19). Catalysed by L-serine dehydratase: CI807_04055, CI807_12075, CI807_30715; threonine dehydratase: ilvA (CI807_04820), ilvA (CI807_20450).

Threonine biosynthesis, aspartate => homoserine => threonine (module M00018, complete in this genome)
Step 1: L-Aspartate => 4-Phospho-L-aspartate. ATP + L-Aspartate <=> ADP + 4-Phospho-L-aspartate (R00480, EC 2.7.2.4). Catalysed by aspartate kinase: CI807_29940.
Step 2: 4-Phospho-L-aspartate => L-Aspartate 4-semialdehyde. L-Aspartate 4-semialdehyde + Orthophosphate + NADP+ <=> 4-Phospho-L-aspartate + NADPH + H+ (R02291, EC 1.2.1.11). Catalysed by aspartate-semialdehyde dehydrogenase: asd (CI807_27065).
Step 3: L-Aspartate 4-semialdehyde <=> L-Homoserine. L-Homoserine + NAD+ <=> L-Aspartate 4-semialdehyde + NADH + H+ (R01773, EC 1.1.1.3). Catalysed by homoserine dehydrogenase: CI807_00055. Alternatively: L-Homoserine + NADP+ <=> L-Aspartate 4-semialdehyde + NADPH + H+ (R01775, EC 1.1.1.3). Catalysed by homoserine dehydrogenase: CI807_00055.
Step 4: L-Homoserine => O-Phospho-L-homoserine. ATP + L-Homoserine <=> ADP + O-Phospho-L-homoserine (R01771, EC 2.7.1.39). Catalysed by phosphoserine / homoserine phosphotransferase: thrH (CI807_29415); homoserine kinase type II: CI807_06840.
Step 5: O-Phospho-L-homoserine => L-Threonine. O-Phospho-L-homoserine + H2O <=> L-Threonine + Orthophosphate (R01466, EC 4.2.3.1). Catalysed by threonine synthase: CI807_00050.

Serine biosynthesis, glycerate-3P => serine (module M00020, complete in this genome)
Step 1: 3-Phospho-D-glycerate <=> 3-Phosphonooxypyruvate. 3-Phospho-D-glycerate + NAD+ <=> 3-Phosphonooxypyruvate + NADH + H+ (R01513, EC 1.1.1.95). Catalysed by D-3-phosphoglycerate dehydrogenase / 2-oxoglutarate reductase: CI807_04855, CI807_18560.
Step 2: 3-Phosphonooxypyruvate <=> O-Phospho-L-serine. O-Phospho-L-serine + 2-Oxoglutarate <=> 3-Phosphonooxypyruvate + L-Glutamate (R04173, EC 2.6.1.52). Catalysed by phosphoserine aminotransferase: CI807_15265.
Step 3: O-Phospho-L-serine => L-Serine. O-Phospho-L-serine + H2O <=> L-Serine + Orthophosphate (R00582, EC 3.1.3.3). Catalysed by phosphoserine phosphatase: serB (CI807_09225); phosphoserine / homoserine phosphotransferase: thrH.

Betaine biosynthesis, choline => betaine (module M00555, complete in this genome)
Step 1: Choline => Betaine aldehyde. Choline + Acceptor <=> Betaine aldehyde + Reduced acceptor (R01025, EC 1.1.99.1). Catalysed by choline dehydrogenase: betA (CI807_04090).
Step 2: Betaine aldehyde => Betaine. Betaine aldehyde + NAD+ + H2O <=> Betaine + NADH + 2 H+ (R02565, EC 1.2.1.8). Catalysed by betaine-aldehyde dehydrogenase: CI807_04085, CI807_14375. Alternatively: Betaine aldehyde + NADP+ + H2O <=> Betaine + NADPH + 2 H+ (R02566, EC 1.2.1.8). Catalysed by betaine-aldehyde dehydrogenase: CI807_04085, CI807_14375.

Glycine cleavage system (module M00621, complete in this genome)
Step 1: Glycine + Lipoylprotein <=> [Protein]-S8-aminomethyldihydrolipoyllysine + CO2 (R03425, EC 1.4.4.2). Catalysed by glycine cleavage system P protein (glycine dehydrogenase): gcvP (CI807_30710).
Step 2: [Protein]-S8-aminomethyldihydrolipoyllysine + Tetrahydrofolate <=> Dihydrolipoylprotein + 5,10-Methylenetetrahydrofolate + Ammonia (R04125, EC 2.1.2.10). Catalysed by glycine cleavage system T protein (aminomethyltransferase): gcvT (CI807_05080), gcvT (CI807_30720).
Step 3: Dihydrolipoylprotein => Lipoylprotein. Dihydrolipoylprotein + NAD+ <=> Lipoylprotein + NADH + H+ (R03815, EC 1.8.1.4). Catalysed by dihydrolipoyl dehydrogenase: lpdA (CI807_16110), lpdA (CI807_26660).
Step 4: From the substrate of step 2: Glycine + Tetrahydrofolate => Ammonia + 5,10-Methylenetetrahydrofolate. Glycine + Tetrahydrofolate + NAD+ <=> 5,10-Methylenetetrahydrofolate + Ammonia + CO2 + NADH + H+ (R01221, EC 1.4.1.27). Catalysed by glycine cleavage system P protein (glycine dehydrogenase): gcvP; dihydrolipoyl dehydrogenase: lpdA; glycine cleavage system T protein (aminomethyltransferase): gcvT; glycine cleavage system H protein: gcvH (CI807_05075), gcvH (CI807_30705).

Cysteine biosynthesis, homocysteine + serine => cysteine (module M00338, complete in this genome)
Step 1: L-Serine + L-Homocysteine => L-Cystathionine. L-Serine + L-Homocysteine <=> L-Cystathionine + H2O (R01290, EC 4.2.1.22). Catalysed by cystathionine beta-synthase: CI807_23465.
Step 2: L-Cystathionine <=> L-Cysteine. L-Cystathionine + H2O <=> L-Cysteine + Ammonia + 2-Oxobutanoate (R01001, EC 4.4.1.1). Catalysed by cystathionine gamma-lyase: CI807_23470.

Further reactions
- L-Aspartate 4-semialdehyde => L-2,4-Diaminobutanoate. L-Glutamate + L-Aspartate 4-semialdehyde <=> 2-Oxoglutarate + L-2,4-Diaminobutanoate (R06977, EC 2.6.1.76). Catalysed by diaminobutyrate-2-oxoglutarate transaminase: CI807_27995.
- L-Threonine <=> Glycine. L-Threonine <=> Glycine + Acetaldehyde (R00751, EC 4.1.2.48). Catalysed by threonine aldolase: CI807_03925, CI807_10920, CI807_29950.
- Aminoacetone => Methylglyoxal. Aminoacetone + H2O + Oxygen <=> Methylglyoxal + Ammonia + Hydrogen peroxide (R02529, EC 1.4.3.4). Catalysed by monoamine oxidase: CI807_17795.
- Glycine <=> L-Allothreonine. L-Allothreonine <=> Glycine + Acetaldehyde (R06171, EC 4.1.2.48). Catalysed by threonine aldolase: CI807_03925, CI807_10920, CI807_29950.
- L-Allothreonine => L-2-Amino-3-oxobutanoic acid. L-Allothreonine + NADP+ <=> L-2-Amino-3-oxobutanoic acid + NADPH + H+ (R10851, EC 1.1.1.381). Catalysed by 3-hydroxy acid dehydrogenase / malonic semialdehyde reductase: CI807_09495.
- Glycine => N,N-Dimethylglycine. 2 S-Adenosyl-L-methionine + Glycine <=> 2 S-Adenosyl-L-homocysteine + N,N-Dimethylglycine (R10060, EC 2.1.1.156). Catalysed by glycine/sarcosine N-methyltransferase: CI807_16995.
- L-Threonine => 2-Oxobutanoate. L-Threonine <=> 2-Oxobutanoate + Ammonia (R00996, EC 4.3.1.19). Catalysed by threonine dehydratase: ilvA.
- L-Serine <=> D-Serine (R00589, EC 5.1.1.10). Catalysed by amino-acid racemase: CI807_22715.
- L-Serine => L-Cysteine. L-Serine + Hydrogen sulfide <=> L-Cysteine + H2O (R00891, EC 4.2.1.22). Catalysed by cystathionine beta-synthase: CI807_23465.
- L-Serine => Phosphatidylserine. CDP-diacylglycerol + L-Serine <=> CMP + Phosphatidylserine (R01800, EC 2.7.8.8). Catalysed by CDP-diacylglycerol---serine O-phosphatidyltransferase: pssA (CI807_21620); CDP-diacylglycerol---serine O-phosphatidyltransferase: pssA (CI807_01655).
- L-Serine => L-Tryptophan. L-Serine + Indoleglycerol phosphate <=> L-Tryptophan + D-Glyceraldehyde 3-phosphate + H2O (R02722, EC 4.2.1.20). Catalysed by tryptophan synthase alpha chain: CI807_06625; tryptophan synthase beta chain: trpB (CI807_06630).
- D-Glycerate <=> Hydroxypyruvate. D-Glycerate + NAD+ <=> Hydroxypyruvate + NADH + H+ (R01388, EC 1.1.1.29, 1.1.1.81). Catalysed by glycerate dehydrogenase: CI807_11490; glyoxylate/hydroxypyruvate/2-ketogluconate reductase: CI807_11700.
- D-Glycerate <=> Hydroxypyruvate. D-Glycerate + NADP+ <=> Hydroxypyruvate + NADPH + H+ (R01392, EC 1.1.1.79, 1.1.1.81). Catalysed by glyoxylate/hydroxypyruvate/2-ketogluconate reductase: CI807_11700.
- D-Glycerate => 2-Phospho-D-glycerate. D-Glycerate + ATP <=> 2-Phospho-D-glycerate + ADP (R08572, EC 2.7.1.165). Catalysed by glycerate 2-kinase: CI807_22745; glycerate 2-kinase: CI807_16000.
- 2-Phospho-D-glycerate <=> 3-Phospho-D-glycerate (R01518, EC 5.4.2.12). Catalysed by 2,3-bisphosphoglycerate-independent phosphoglycerate mutase: CI807_08360.

Modules complete in this genome
- Serine biosynthesis, glycerate-3P => serine (M00020)
- Cysteine biosynthesis, homocysteine + serine => cysteine (M00338)
- Threonine biosynthesis, aspartate => homoserine => threonine (M00018)
- Betaine biosynthesis, choline => betaine (M00555)
- Glycine cleavage system (M00621)
- Betaine degradation, bacteria, betaine => pyruvate (M00975)
